community_bif_fab (SophiaSantos/DesignOptimizationMicrobialCommunities), a genome-scale metabolic model of an organism or community that the file does not name: subsystems with one or two reactions
The model file names no subsystems; reactions are grouped by the subsystem or pathway that their identifiers have in BiGG, VMH, KEGG or MetaCyc, so a group may be only a fragment of its pathway.

1. R02750 (iBif452)
   H+_ (iBif452) + 2-Deoxy-D-ribose 5-phosphate_C5H11O7P (iBif452) + ADP_C10H15N5O10P2 (iBif452) <-> D-deoxy-D-ribose_C5H10O4 (iBif452) + ATP_C10H16N5O13P3 (iBif452)  (cytosol (iBif452))
Subsystem: Pentose phosphate pathway